Path2Models BMID000000142433: Pyruvate metabolism
Organism: Coprococcus sp. ART55/1
28 reactions and 20 genes.
The model assigns no subsystems; reactions are grouped by the KEGG pathway of their KEGG reaction, so a group may be only a fragment of its pathway. Arrows are two-way because the pipeline did not curate directions.

- H2O + fumarate(2-) ⇌ (S)-malate in the intracellular. (S)-malate hydro-lyase (fumarate-forming) (EC 4.2.1.2), encoded by CCU_19550 or CCU_19560. KEGG R01082.
- NAD(+) + (S)-malate ⇌ NADH(2-) + CO(2) + pyruvate in the intracellular. (S)-malate:NAD+ oxidoreductase (decarboxylating) (EC 1.1.1.38, 1.1.1.39, 1.1.1.40, 4.1.1.3), encoded by CCU_20850. KEGG R00214.
- CO(2) + ADP + phosphoenolpyruvate ⇌ ATP + oxaloacetate in the intracellular. ATP:oxaloacetate carboxy-lyase (transphosphorylating;phosphoenolpyruvate-forming) (EC 4.1.1.49), encoded by CCU_03280. KEGG R00341.
- H(+) + oxaloacetate ⇌ CO(2) + pyruvate in the intracellular. oxaloacetate carboxy-lyase (pyruvate-forming) (EC 1.1.1.38, 1.1.1.40, 4.1.1.-, 4.1.1.3), encoded by CCU_25780 or CCU_25790. KEGG R00217, R00219.
- H(+) + CO(2) + reduced ferredoxin + acetyl-CoA(4-) ⇌ CoA + oxidized ferredoxin + pyruvate in the intracellular. pyruvate:ferredoxin 2-oxidoreductase (CoA-acetylating) (EC 1.2.7.-, 1.2.7.1), encoded by CCU_01480 or CCU_01490 or CCU_01500. KEGG R01196.
- pyruvate + ATP ⇌ H(+) + ADP + phosphoenolpyruvate in the intracellular. ATP:pyruvate 2-O-phosphotransferase (EC 2.7.1.40), encoded by CCU_11290. KEGG R00200.
- pyruvate + ATP + phosphate ⇌ H(+) + diphosphate(3-) + AMP + phosphoenolpyruvate in the intracellular. ATP:pyruvate,phosphate phosphotransferase (EC 2.7.9.1), encoded by CCU_15430. KEGG R00206.
- pyruvate + ribonucleoside triphosphate ⇌ ribonucleoside diphosphate + phosphoenolpyruvate in the intracellular. NTP:pyruvate O2-phosphotransferase (EC 2.7.1.40), encoded by CCU_11290. KEGG R02320.
- H(+) + oxaloacetate + phosphate ⇌ CO(2) + H2O + phosphoenolpyruvate in the intracellular. phosphate:oxaloacetate carboxy-lyase (adding phosphate;phosphoenolpyruvate-forming) (EC 4.1.1.31), encoded by CCU_03280. KEGG R00345.
- H(+) + H(+) + pyruvate + Thiamine diphosphate ⇌ CO(2) + 2-Hydroxyethyl-ThPP in the intracellular. pyruvate:thiamin diphosphate acetaldehydetransferase (decarboxylating) (EC 1.2.4.1, 2.2.1.6, 4.1.1.1), encoded by CCU_26960 or CCU_01480 or CCU_01490 or CCU_01500. KEGG R00014.
- H(+) + [Dihydrolipoyllysine-residue acetyltransferase] S-acetyldihydrolipoyllysine + Thiamine diphosphate ⇌ 2-Hydroxyethyl-ThPP + Enzyme N6-(lipoyl)lysine in the intracellular. R03270 (EC 1.2.4.1), encoded by CCU_01480 or CCU_01490 or CCU_01500. KEGG R03270.
- H(+) + NADH(2-) + Enzyme N6-(lipoyl)lysine ⇌ dihydrolipoylprotein + NAD(+) in the intracellular. enzyme N6-(dihydrolipoyl)lysine:NAD+ oxidoreductase (EC 1.8.1.4), encoded by CCU_01480 or CCU_01490 or CCU_01500. KEGG R07618.
- dihydrolipoylprotein + acetyl-CoA(4-) ⇌ CoA + [Dihydrolipoyllysine-residue acetyltransferase] S-acetyldihydrolipoyllysine in the intracellular. acetyl-CoA:enzyme N6-(dihydrolipoyl)lysine S-acetyltransferase (EC 2.3.1.12), encoded by CCU_01480 or CCU_01490 or CCU_01500. KEGG R02569.
- H(+) + NADH(2-) + pyruvate ⇌ (R)-lactate + NAD(+) in the intracellular. (R)-Lactate:NAD+ oxidoreductase (EC 1.1.1.28), encoded by CCU_13850. KEGG R00704.
- H(+) + oxaloacetate + GTP ⇌ CO(2) + GDP(2-) + phosphoenolpyruvate in the intracellular. GTP:oxaloacetate carboxy-lyase (adding GTP;phosphoenolpyruvate-forming) (EC 4.1.1.32), encoded by CCU_03280. KEGG R00431.
- H(+) + CO(2) + phosphoenolpyruvate + IDP ⇌ ITP(3-) + oxaloacetate in the intracellular. ITP:oxaloacetate carboxy-lyase (adding ITP; phosphoenolpyruvate-forming) (EC 4.1.1.32, 4.1.1.49), encoded by CCU_03280. KEGG R00726.
- pyruvate + ATP + bicarbonate ⇌ H(+) + oxaloacetate + ADP + phosphate in the intracellular. Pyruvate:carbon-dioxide ligase (ADP-forming) (EC 6.4.1.1), encoded by CCU_25780 or CCU_25790. KEGG R00344.
- H2O + pyruvate + ATP ⇌ 2 H(+) + AMP + phosphoenolpyruvate + phosphate in the intracellular. ATP:pyruvate,water phosphotransferase (EC 2.7.9.2), encoded by CCU_11290. KEGG R00199.
- H(+) + acetate + ATP ⇌ diphosphate(3-) + acetyl AMP in the intracellular. ATP:acetate adenylyltransferase (EC 6.2.1.1), encoded by CCU_21250. KEGG R00316.
- H(+) + AMP + acetyl-CoA(4-) ⇌ CoA + acetyl AMP in the intracellular. acetyl adenylate:CoA acetyltransferase (EC 6.2.1.1), encoded by CCU_21250. KEGG R00236.
- CoA + pyruvate ⇌ acetyl-CoA(4-) + formate in the intracellular. Acetyl-CoA:formate C-acetyltransferase (EC 1.97.1.4, 2.3.1.54), encoded by CCU_01480 or CCU_01490 or CCU_01500. KEGG R00212.
- H2O + acetyl-CoA(4-) + 3-methyl-2-oxobutanoate ⇌ H(+) + CoA + (2S)-2-isopropylmalate(2-) in the intracellular. acetyl-CoA:3-methyl-2-oxobutanoate C-acetyltransferase (thioester-hydrolysing, carboxymethyl-forming) (EC 2.3.3.13, 4.1.3.12), encoded by CCU_04970. KEGG R01213.
- CoA + acetyl phosphate(2-) ⇌ acetyl-CoA(4-) + phosphate in the intracellular. acetyl-CoA:phosphate acetyltransferase (EC 2.3.1.8), encoded by CCU_26880. KEGG R00230.
- acetate + propionyl-CoA(4-) ⇌ acetyl-CoA(4-) + propionate in the intracellular. Acetyl-CoA:propanoate CoA-transferase (EC 2.8.3.1), encoded by CCU_14540. KEGG R00928.
- H(+) + malonyl-CoA(5-) + ADP + phosphate ⇌ acetyl-CoA(4-) + ATP + bicarbonate in the intracellular. Acetyl-CoA:carbon-dioxide ligase (ADP-forming) (EC 6.4.1.2), encoded by CCU_20610. KEGG R00742.
- CoA + acetate + ATP ⇌ acetyl-CoA(4-) + ADP + phosphate in the intracellular. Acetate:CoA ligase (ADP-forming) (EC 6.2.1.13), encoded by CCU_21250. KEGG R00229.
- methylglyoxal + glutathione ⇌ (R)-S-lactoylglutathionate(1-) in the intracellular. (R)-S-Lactoylglutathione methylglyoxal-lyase (isomerizing) (EC 4.4.1.5), encoded by CCU_02160. KEGG R02530.
- H2O + acetyl phosphate(2-) ⇌ H(+) + acetate + phosphate in the intracellular. Acetyl phosphate phosphohydrolase (EC 3.6.1.7), encoded by CCU_24150. KEGG R00317.

Genes: CCU_11290, CCU_03280, CCU_01480, CCU_01490, CCU_01500, CCU_19550, CCU_19560, CCU_04970, CCU_15430, CCU_02160, CCU_13850, CCU_25780, CCU_25790, CCU_20850, CCU_26880, CCU_21250, CCU_14540, CCU_20610, CCU_24150, CCU_26960